Pathway: Biosynthesis of cofactors - Streptomyces yunnanensis (part 2 of 2)
KEGG pathway syun01240
Organism: Streptomyces yunnanensis (Prokaryotes > Bacteria > Actinomycetota > Streptomyces)
Genes are placed on KEGG's reference pathway by orthology. The organism may not use every step.

[Heme biosynthesis, plants and bacteria, glutamate => heme (module M00121, partly present)]
Step 5: Porphobilinogen => Hydroxymethylbilane. Reaction R00084 (hemC), as in step 4 of module M00926.
Step 6: Hydroxymethylbilane => Uroporphyrinogen III. Reaction R03165 (MOV08_25940, MOV08_22955), as in step 5 of module M00926.
Step 7: Uroporphyrinogen III => Coproporphyrinogen III. Reaction R03197 (hemE), as in step 6 of module M00926.
Step 8: Coproporphyrinogen III => Protoporphyrinogen IX. Reaction R03220 or R06895. No gene is listed for this step.
Step 9: Protoporphyrinogen IX => Protoporphyrin. Protoporphyrinogen IX + 3 Oxygen <=> Protoporphyrin + 3 Hydrogen peroxide (R03222, EC 1.3.3.4). Catalysed by protoporphyrinogen/coproporphyrinogen III oxidase: hemG.
Step 10: Protoporphyrin => Heme. Protoporphyrin + Fe2+ <=> Heme + 2 H+ (R00310, EC 4.98.1.1). Catalysed by protoporphyrin/coproporphyrin ferrochelatase: MOV08_12195.

[De novo pyrimidine biosynthesis, glutamine (+ PRPP) => UMP (module M00051, partly present)]
Step 1: L-Glutamine => Carbamoyl phosphate. 2 ATP + L-Glutamine + HCO3- + H2O <=> 2 ADP + Orthophosphate + L-Glutamate + Carbamoyl phosphate (R00575, EC 6.3.5.5). Catalysed by carbamoyl-phosphate synthase large subunit: carB (MOV08_33410); carbamoyl-phosphate synthase small subunit: carA (MOV08_33405).
Step 2: Carbamoyl phosphate => N-Carbamoyl-L-aspartate. Carbamoyl phosphate + L-Aspartate <=> Orthophosphate + N-Carbamoyl-L-aspartate (R01397, EC 2.1.3.2). Catalysed by aspartate carbamoyltransferase catalytic subunit: MOV08_33390.
Step 3: N-Carbamoyl-L-aspartate => (S)-Dihydroorotate. (S)-Dihydroorotate + H2O <=> N-Carbamoyl-L-aspartate (R01993, EC 3.5.2.3). Catalysed by dihydroorotase: MOV08_33395.
Step 4: (S)-Dihydroorotate => Orotate. (S)-Dihydroorotate + Fumarate <=> Orotate + Succinate (R01867, EC 1.3.98.1). Catalysed by dihydroorotate dehydrogenase (fumarate): MOV08_41945. Alternatively: (S)-Dihydroorotate + Quinone <=> Orotate + Hydroquinone (R01868, EC 1.3.5.2). Catalysed by dihydroorotate dehydrogenase: MOV08_33415.
Step 5: Orotate + 5-Phospho-alpha-D-ribose 1-diphosphate => Orotidine 5'-phosphate. Orotidine 5'-phosphate + Diphosphate <=> Orotate + 5-Phospho-alpha-D-ribose 1-diphosphate (R01870, EC 2.4.2.10). Catalysed by orotate phosphoribosyltransferase: pyrE (MOV08_22510).
Step 6: Orotidine 5'-phosphate => UMP. Orotidine 5'-phosphate <=> UMP + CO2 (R00965, EC 4.1.1.23). Catalysed by orotidine-5'-phosphate decarboxylase: pyrF (MOV08_33420).

[Thiamine biosynthesis, prokaryotes, AIR (+ DXP/glycine) => TMP/TPP (module M00895, partly present)]
Step 1: Sulfur-carrier protein => Adenylyl-[sulfur-carrier protein]. Reaction R07459. No gene is listed for this step.
Step 2: Adenylyl-[sulfur-carrier protein] => Thiocarboxy-[sulfur-carrier protein]. [Enzyme]-S-sulfanylcysteine + Adenylyl-[sulfur-carrier protein] + Reduced acceptor <=> AMP + Thiocarboxy-[sulfur-carrier protein] + [Enzyme]-cysteine + Acceptor (R07461, EC 2.8.1.4). Catalysed by tRNA uracil 4-sulfurtransferase: thiI (MOV08_03965), thiI (MOV08_38185).
Step 3: New starting compound: Glycine => Iminoglycine. Glycine + Oxygen <=> Iminoglycine + Hydrogen peroxide (R07463, EC 1.4.3.19). Catalysed by glycine oxidase: MOV08_00080, thiO (MOV08_29840).
Step 4: 1-Deoxy-D-xylulose 5-phosphate + Iminoglycine + Thiocarboxy-[sulfur-carrier protein] => 2-[(2R,5Z)-2-Carboxy-4-methylthiazol-5(2H)-ylidene]ethyl phosphate. 1-Deoxy-D-xylulose 5-phosphate + Iminoglycine + Thiocarboxy-[sulfur-carrier protein] <=> 2-[(2R,5Z)-2-Carboxy-4-methylthiazol-5(2H)-ylidene]ethyl phosphate + Sulfur-carrier protein + 2 H2O (R10247, EC 2.8.1.10). Catalysed by thiazole synthase: MOV08_29830.
Step 5: 2-[(2R,5Z)-2-Carboxy-4-methylthiazol-5(2H)-ylidene]ethyl phosphate => 2-(2-Carboxy-4-methylthiazol-5-yl)ethyl phosphate. Reaction R09977. No gene is listed for this step.
Step 6: New starting compound: Aminoimidazole ribotide => 4-Amino-2-methyl-5-(phosphooxymethyl)pyrimidine. Aminoimidazole ribotide + S-Adenosyl-L-methionine <=> 4-Amino-2-methyl-5-(phosphooxymethyl)pyrimidine + 5'-Deoxyadenosine + L-Methionine + Formate + CO (R03472, EC 4.1.99.17). Catalysed by phosphomethylpyrimidine synthase: thiC (MOV08_20910).
Step 7: 4-Amino-2-methyl-5-(phosphooxymethyl)pyrimidine => 4-Amino-5-hydroxymethyl-2-methylpyrimidine diphosphate. ATP + 4-Amino-2-methyl-5-(phosphooxymethyl)pyrimidine <=> ADP + 4-Amino-5-hydroxymethyl-2-methylpyrimidine diphosphate (R04509, EC 2.7.4.7). Catalysed by hydroxymethylpyrimidine/phosphomethylpyrimidine kinase: thiD (MOV08_13625).
Step 8: 4-Amino-5-hydroxymethyl-2-methylpyrimidine diphosphate + 2-(2-Carboxy-4-methylthiazol-5-yl)ethyl phosphate => Thiamin monophosphate. 4-Amino-5-hydroxymethyl-2-methylpyrimidine diphosphate + 2-(2-Carboxy-4-methylthiazol-5-yl)ethyl phosphate <=> Thiamin monophosphate + Diphosphate + CO2 (R10712, EC 2.5.1.3). Catalysed by thiamine-phosphate pyrophosphorylase: thiE (MOV08_29855).
Step 9: Thiamin monophosphate => Thiamin diphosphate. ATP + Thiamin monophosphate <=> ADP + Thiamin diphosphate (R00617, EC 2.7.4.16). Catalysed by thiamine-monophosphate kinase: MOV08_13630.

[NAD biosynthesis, tryptophan => quinolinate => NAD (module M00912, partly present)]
Step 1: L-Tryptophan => L-Formylkynurenine. L-Tryptophan + Oxygen <=> L-Formylkynurenine (R00678, EC 1.13.11.11). Catalysed by tryptophan 2,3-dioxygenase: MOV08_22530.
Step 2: L-Formylkynurenine => L-Kynurenine. Reaction R01959. No gene is listed for this step.
Step 3: L-Kynurenine => 3-Hydroxy-L-kynurenine. Reaction R01960. No gene is listed for this step.
Step 4: 3-Hydroxy-L-kynurenine => 3-Hydroxyanthranilate. 3-Hydroxy-L-kynurenine + H2O <=> 3-Hydroxyanthranilate + L-Alanine (R02668, EC 3.7.1.3). Catalysed by kynureninase: MOV08_22535.
Step 5: 3-Hydroxyanthranilate => 2-Amino-3-carboxymuconate semialdehyde. Reaction R02665. No gene is listed for this step.
Step 6: 2-Amino-3-carboxymuconate semialdehyde => Quinolinate. Quinolinate + H2O <=> 2-Amino-3-carboxymuconate semialdehyde (R04293). Non-enzymatic.
Step 7: Quinolinate => Nicotinate D-ribonucleotide. Reaction R03348 (nadC), as in step 3 of module M00115.
Step 8: Nicotinate D-ribonucleotide => Deamino-NAD+. Reaction R03005 (nadD), as in step 4 of module M00115.
Step 9: Deamino-NAD+ => NAD+. Reaction R00189 (nadE), as in step 5 of module M00115. Alternatively: Reaction R00257 (MOV08_29215), as in step 5 of module M00115.

[Pimeloyl-ACP biosynthesis, BioC-BioH pathway, malonyl-ACP => pimeloyl-ACP (module M00572, partly present)]
Step 1: Malonyl-[acyl-carrier protein] => Malonyl-[acp] methyl ester. Reaction R09543. No gene is listed for this step.
Step 2: Malonyl-[acp] methyl ester => 3-Ketoglutaryl-[acp] methyl ester. Malonyl-[acp] methyl ester + Malonyl-[acyl-carrier protein] <=> 3-Ketoglutaryl-[acp] methyl ester + CO2 + Acyl-carrier protein (R10115, EC 2.3.1.179). Catalysed by 3-oxoacyl-[acyl-carrier-protein] synthase II: MOV08_00785, MOV08_28350.
Step 3: 3-Ketoglutaryl-[acp] methyl ester => 3-Hydroxyglutaryl-[acp] methyl ester. 3-Ketoglutaryl-[acp] methyl ester + NADPH + H+ <=> 3-Hydroxyglutaryl-[acp] methyl ester + NADP+ (R10116, EC 1.1.1.100). Catalysed by 3-oxoacyl-[acyl-carrier protein] reductase: fabG (MOV08_00165), MOV08_01160, MOV08_04920, MOV08_05545, MOV08_15135, MOV08_31065, fabG (MOV08_31190), MOV08_32125, fabG (MOV08_35030), MOV08_38230, MOV08_39160, MOV08_39990, MOV08_40495.
Step 4: 3-Hydroxyglutaryl-[acp] methyl ester => Enoylglutaryl-[acp] methyl ester. Reaction R10117. No gene is listed for this step.
Step 5: Enoylglutaryl-[acp] methyl ester => Glutaryl-[acp] methyl ester. Reaction R10118. No gene is listed for this step.
Step 6: Glutaryl-[acp] methyl ester => 3-Ketopimeloyl-[acp] methyl ester. Glutaryl-[acp] methyl ester + Malonyl-[acyl-carrier protein] <=> 3-Ketopimeloyl-[acp] methyl ester + CO2 + Acyl-carrier protein (R10119, EC 2.3.1.179). Catalysed by 3-oxoacyl-[acyl-carrier-protein] synthase II: MOV08_00785, MOV08_28350.
Step 7: 3-Ketopimeloyl-[acp] methyl ester => 3-Hydroxypimeloyl-[acp] methyl ester. 3-Ketopimeloyl-[acp] methyl ester + NADPH + H+ <=> 3-Hydroxypimeloyl-[acp] methyl ester + NADP+ (R10120, EC 1.1.1.100). Catalysed by 3-oxoacyl-[acyl-carrier protein] reductase: fabG, MOV08_01160, MOV08_04920, MOV08_05545, MOV08_15135, MOV08_31065, MOV08_32125, MOV08_38230, MOV08_39160, MOV08_39990, MOV08_40495.
Step 8: 3-Hydroxypimeloyl-[acp] methyl ester => Enoylpimeloyl-[acp] methyl ester. Reaction R10121. No gene is listed for this step.
Step 9: Enoylpimeloyl-[acp] methyl ester => Pimeloyl-[acyl-carrier protein] methyl ester. Reaction R10122. No gene is listed for this step.
Step 10: Pimeloyl-[acyl-carrier protein] methyl ester => Pimeloyl-[acyl-carrier protein]. Pimeloyl-[acyl-carrier protein] methyl ester + H2O <=> Pimeloyl-[acyl-carrier protein] + Methanol (R09725, EC 3.1.1.85). Catalysed by pimeloyl-[acyl-carrier protein] methyl ester esterase: MOV08_37970.

[Pantothenate biosynthesis, valine/L-aspartate => pantothenate (module M00119, partly present)]
Step 1: L-Valine <=> 3-Methyl-2-oxobutanoic acid. L-Valine + 2-Oxoglutarate <=> 3-Methyl-2-oxobutanoic acid + L-Glutamate (R01214, EC 2.6.1.42). Catalysed by branched-chain amino acid aminotransferase: MOV08_12430, MOV08_13845, MOV08_33085.
Step 2: 3-Methyl-2-oxobutanoic acid => 2-Dehydropantoate. 5,10-Methylenetetrahydrofolate + 3-Methyl-2-oxobutanoic acid + H2O <=> Tetrahydrofolate + 2-Dehydropantoate (R01226, EC 2.1.2.11). Catalysed by 3-methyl-2-oxobutanoate hydroxymethyltransferase: panB (MOV08_29170).
Step 3: 2-Dehydropantoate => (R)-Pantoate. (R)-Pantoate + NADP+ <=> 2-Dehydropantoate + NADPH + H+ (R02472, EC 1.1.1.169). Catalysed by 2-dehydropantoate 2-reductase: MOV08_37345.
Step 4: New starting compound: L-Aspartate => beta-Alanine. Reaction R00489. No gene is listed for this step.
Step 5: (R)-Pantoate + beta-Alanine => Pantothenate. ATP + (R)-Pantoate + beta-Alanine <=> AMP + Diphosphate + Pantothenate (R02473, EC 6.3.2.1). Catalysed by pantoate--beta-alanine ligase: panC (MOV08_18970).

[Molybdenum cofactor biosynthesis, GTP => molybdenum cofactor (module M00880, partly present)]
Step 1: GTP => (8S)-3',8-Cyclo-7,8-dihydroguanosine 5'-triphosphate. GTP + S-Adenosyl-L-methionine + Reduced acceptor <=> (8S)-3',8-Cyclo-7,8-dihydroguanosine 5'-triphosphate + 5'-Deoxyadenosine + L-Methionine + Acceptor (R09394, EC 4.1.99.22). Catalysed by GTP 3',8-cyclase: moaA (MOV08_31160).
Step 2: (8S)-3',8-Cyclo-7,8-dihydroguanosine 5'-triphosphate => Precursor Z. (8S)-3',8-Cyclo-7,8-dihydroguanosine 5'-triphosphate + H2O <=> Precursor Z + Diphosphate (R11372, EC 4.6.1.17). Catalysed by cyclic pyranopterin monophosphate synthase: moaC (MOV08_24600).
Step 3: Precursor Z => Molybdopterin. Precursor Z + 2 Thiocarboxy-[sulfur-carrier protein] <=> Molybdopterin + 2 Sulfur-carrier protein (R09395, EC 2.8.1.12). Catalysed by molybdopterin synthase catalytic subunit: MOV08_15325.
Step 4: Molybdopterin => Adenylated molybdopterin. Reaction R09726. No gene is listed for this step.
Step 5: Adenylated molybdopterin => Molybdoenzyme molybdenum cofactor. Adenylated molybdopterin + Molybdate <=> Molybdoenzyme molybdenum cofactor + AMP + H2O (R09735, EC 2.10.1.1). Catalysed by molybdopterin molybdotransferase: MOV08_21745, MOV08_24595.

[C1-unit interconversion, prokaryotes (module M00140, partly present)]
Step 1: Tetrahydrofolate => 5,10-Methylenetetrahydrofolate. 5,10-Methylenetetrahydrofolate + Glycine + H2O <=> Tetrahydrofolate + L-Serine (R00945, EC 2.1.2.1). Catalysed by glycine hydroxymethyltransferase: MOV08_14145, MOV08_14625, MOV08_17045, MOV08_41540.
Step 2: 5,10-Methylenetetrahydrofolate <=> 5,10-Methenyltetrahydrofolate. 5,10-Methylenetetrahydrofolate + NADP+ <=> 5,10-Methenyltetrahydrofolate + NADPH (R01220, EC 1.5.1.5). Catalysed by methylenetetrahydrofolate dehydrogenase (NADP+) / methenyltetrahydrofolate cyclohydrolase: MOV08_17215, MOV08_36070.
Step 3: 5,10-Methenyltetrahydrofolate <=> 10-Formyltetrahydrofolate. 5,10-Methenyltetrahydrofolate + H2O <=> 10-Formyltetrahydrofolate + H+ (R01655, EC 3.5.4.9). Catalysed by methylenetetrahydrofolate dehydrogenase (NADP+) / methenyltetrahydrofolate cyclohydrolase: MOV08_17215, MOV08_36070.
Step 4: 10-Formyltetrahydrofolate => Tetrahydrofolate. Reaction R00943. No gene is listed for this step.

[Further reactions]
  Demethylmenaquinol => Menaquinol. Demethylmenaquinol + S-Adenosyl-L-methionine <=> Menaquinol + S-Adenosyl-L-homocysteine (R09736, EC 2.1.1.163). Catalysed by demethylmenaquinone methyltransferase / 2-methoxy-6-polyprenyl-1,4-benzoquinol methylase: MOV08_23290.
  4-Hydroxybenzoate + all-trans-Polyprenyl diphosphate => 4-Hydroxy-3-polyprenylbenzoate. all-trans-Polyprenyl diphosphate + 4-Hydroxybenzoate <=> 4-Hydroxy-3-polyprenylbenzoate + Diphosphate (R05000, EC 2.5.1.39). Catalysed by 4-hydroxybenzoate polyprenyltransferase: MOV08_23190.
  4-Hydroxy-3-polyprenylbenzoate => 2-Polyprenylphenol. 2-Polyprenylphenol + CO2 <=> 4-Hydroxy-3-polyprenylbenzoate (R04985, EC 4.1.1.98). Catalysed by 4-hydroxy-3-polyprenylbenzoate decarboxylase: MOV08_23185; flavin prenyltransferase: MOV08_23205, MOV08_32595.
  2-Methoxy-6-all-trans-polyprenyl-1,4-benzoquinol => 5-Methoxy-2-methyl-3-(all-trans-polyprenyl)benzene-1,4-diol. S-Adenosyl-L-methionine + 2-Methoxy-6-all-trans-polyprenyl-1,4-benzoquinol <=> S-Adenosyl-L-homocysteine + 5-Methoxy-2-methyl-3-(all-trans-polyprenyl)benzene-1,4-diol (R09737, EC 2.1.1.201). Catalysed by demethylmenaquinone methyltransferase / 2-methoxy-6-polyprenyl-1,4-benzoquinol methylase: MOV08_23290.
  D-Fructose 6-phosphate => D-Mannose 6-phosphate. D-Mannose 6-phosphate <=> D-Fructose 6-phosphate (R00772, EC 5.3.1.8). Catalysed by mannose-6-phosphate isomerase: manA (MOV08_25610).
  D-Mannose 1-phosphate => GDP-mannose. GTP + D-Mannose 1-phosphate <=> Diphosphate + GDP-mannose (R00885, EC 2.7.7.13). Catalysed by mannose-1-phosphate guanylyltransferase: MOV08_25545.
  7,8-Dihydroneopterin => 6-(Hydroxymethyl)-7,8-dihydropterin. 7,8-Dihydroneopterin <=> Glycolaldehyde + 6-(Hydroxymethyl)-7,8-dihydropterin (R03504, EC 4.1.2.25). Catalysed by 7,8-dihydroneopterin aldolase/epimerase/oxygenase: folB (MOV08_19055).
  6-(Hydroxymethyl)-7,8-dihydropterin => Dihydropteroate. 6-(Hydroxymethyl)-7,8-dihydropterin + 4-Aminobenzoate <=> Dihydropteroate + H2O (R03066, EC 2.5.1.15). Catalysed by dihydropteroate synthase: folP (MOV08_19065).
  6-Hydroxymethyl-7,8-dihydropterin diphosphate => Dihydropteroate. 6-Hydroxymethyl-7,8-dihydropterin diphosphate + 4-Aminobenzoate <=> Diphosphate + Dihydropteroate (R03067, EC 2.5.1.15). Catalysed by dihydropteroate synthase: folP.
  Dihydropteroate => Dihydrofolate. ATP + Dihydropteroate + L-Glutamate <=> ADP + Orthophosphate + Dihydrofolate (R02237, EC 6.3.2.12, 6.3.2.17). Catalysed by dihydrofolate synthase / folylpolyglutamate synthase: MOV08_27350, MOV08_38525.
  D-Glucose 1-phosphate => UDP-glucose. UTP + D-Glucose 1-phosphate <=> Diphosphate + UDP-glucose (R00289, EC 2.7.7.9). Catalysed by UTP--glucose-1-phosphate uridylyltransferase: galU (MOV08_24590).
  UDP-glucose => UDP-glucuronate. UDP-glucose + H2O + 2 NAD+ <=> UDP-glucuronate + 2 NADH + 2 H+ (R00286, EC 1.1.1.22). Catalysed by UDPglucose 6-dehydrogenase: MOV08_25405.
  2-Oxo-3-hydroxy-4-phosphobutanoate <=> O-Phospho-4-hydroxy-L-threonine. O-Phospho-4-hydroxy-L-threonine + 2-Oxoglutarate <=> 2-Oxo-3-hydroxy-4-phosphobutanoate + L-Glutamate (R05085, EC 2.6.1.52). Catalysed by phosphoserine aminotransferase: serC (MOV08_17775).
  Pyridoxine phosphate => Pyridoxal phosphate. Pyridoxine phosphate + Oxygen <=> Hydrogen peroxide + Pyridoxal phosphate (R00278, EC 1.4.3.5). Catalysed by pyridoxamine 5'-phosphate oxidase: pdxH (MOV08_17655), MOV08_24100.
  (2S)-2-Phospholactate => (2S)-Lactyl-2-diphospho-5'-guanosine. (2S)-2-Phospholactate + GTP <=> (2S)-Lactyl-2-diphospho-5'-guanosine + Diphosphate (R09397, EC 2.7.7.68). Catalysed by 2-phospho-L-lactate/phosphoenolpyruvate guanylyltransferase: cofC (MOV08_13660).
  (2S)-Lactyl-2-diphospho-5'-guanosine + 7,8-Didemethyl-8-hydroxy-5-deazariboflavin => Coenzyme F420-0. 7,8-Didemethyl-8-hydroxy-5-deazariboflavin + (2S)-Lactyl-2-diphospho-5'-guanosine <=> Coenzyme F420-0 + GMP (R09398, EC 2.7.8.28). Catalysed by LPPG:FO 2-phospho-L-lactate transferase: cofD (MOV08_25560).
  3-Aminopropanal => beta-Alanine. 3-Aminopropanal + NAD+ + H2O <=> beta-Alanine + NADH + H+ (R00904, EC 1.2.1.3). Catalysed by aldehyde dehydrogenase (NAD+): MOV08_00995, MOV08_02785, MOV08_16720, MOV08_19200, MOV08_28745, MOV08_31820.
  8-Amino-7-(carboxyamino)nonanoate => Dethiobiotin. 8-Amino-7-(carboxyamino)nonanoate + ATP <=> Dethiobiotin + ADP + Orthophosphate (R12934, EC 6.3.3.3). Catalysed by dethiobiotin synthetase: bioD.
  L-Glutamate => gamma-L-Glutamyl-L-cysteine. ATP + L-Glutamate + L-Cysteine <=> ADP + Orthophosphate + gamma-L-Glutamyl-L-cysteine (R00894, EC 6.3.2.2). Catalysed by glutamate---cysteine ligase: egtA (MOV08_08290).
  D-Ribose 5-phosphate + D-Glyceraldehyde 3-phosphate + L-Glutamine => Pyridoxal phosphate. D-Ribose 5-phosphate + D-Glyceraldehyde 3-phosphate + L-Glutamine <=> Pyridoxal phosphate + L-Glutamate + 3 H2O + Orthophosphate (R10089, EC 4.3.3.6). Catalysed by pyridoxal 5'-phosphate synthase pdxS subunit: pdxS (MOV08_33200); pyridoxal 5'-phosphate synthase pdxT subunit: pdxT (MOV08_33205).
  7,8-Dihydroneopterin 3'-triphosphate => 7,8-Dihydroneopterin. 7,8-Dihydroneopterin 3'-triphosphate + 3 H2O <=> 7,8-Dihydroneopterin + 3 Orthophosphate (R04620, EC 3.1.3.1). Catalysed by alkaline phosphatase D: family.
  Chorismate => 4-Amino-4-deoxychorismate. Chorismate + L-Glutamine <=> 4-Amino-4-deoxychorismate + L-Glutamate (R01716, EC 2.6.1.85). Catalysed by para-aminobenzoate synthetase component II: MOV08_21560; para-aminobenzoate synthetase component I: MOV08_33080.
  Phylloquinone => Phylloquinol. Phylloquinone + NADH + H+ <=> Phylloquinol + NAD+ (R03816, EC 1.6.5.2). Catalysed by NAD(P)H dehydrogenase (quinone): MOV08_02035; NAD(P)H dehydrogenase (quinone): wrbA (MOV08_19180); NAD(P)H dehydrogenase (quinone): MOV08_09560.
  Heme => Heme O. Heme + H2O + trans,trans-Farnesyl diphosphate <=> Heme O + Diphosphate (R07411, EC 2.5.1.141). Catalysed by heme o synthase: MOV08_30720.
  Heme O => Heme A. Heme O + H2O + 2 Acceptor <=> Heme A + 2 Reduced acceptor (R07412, EC 1.17.99.9). Catalysed by heme a synthase: MOV08_30735.
  GTP => 7,8-Dihydroneopterin 3'-triphosphate. GTP + H2O <=> 7,8-Dihydroneopterin 3'-triphosphate + Formate (R00424, EC 3.5.4.16). Catalysed by GTP cyclohydrolase IA: folE (MOV08_19080).
  4-Methyl-5-(2-phosphooxyethyl)thiazole + 4-Amino-5-hydroxymethyl-2-methylpyrimidine diphosphate => Thiamin monophosphate. 4-Amino-5-hydroxymethyl-2-methylpyrimidine diphosphate + 4-Methyl-5-(2-phosphooxyethyl)thiazole <=> Diphosphate + Thiamin monophosphate (R03223, EC 2.5.1.3). Catalysed by thiamine-phosphate pyrophosphorylase: thiE.
  Menaquinone => Menaquinol. Menaquinone + H+ + NADH <=> Menaquinol + NAD+ (R02964, EC 1.6.5.2). Catalysed by NAD(P)H dehydrogenase (quinone): MOV08_02035; NAD(P)H dehydrogenase (quinone): wrbA; NAD(P)H dehydrogenase (quinone): MOV08_09560.
  NAD+ => NADP+. ATP + NAD+ <=> ADP + NADP+ (R00104, EC 2.7.1.23). Catalysed by NAD+ kinase: MOV08_02245, MOV08_31400.
  Tetrahydrofolate <=> THF-L-glutamate. ATP + Tetrahydrofolate + L-Glutamate <=> ADP + Orthophosphate + THF-L-glutamate (R00942, EC 6.3.2.17). Catalysed by dihydrofolate synthase / folylpolyglutamate synthase: MOV08_27350, MOV08_38525.
  4-Amino-5-hydroxymethyl-2-methylpyrimidine => 4-Amino-2-methyl-5-(phosphooxymethyl)pyrimidine. ATP + 4-Amino-5-hydroxymethyl-2-methylpyrimidine <=> ADP + 4-Amino-2-methyl-5-(phosphooxymethyl)pyrimidine (R03471, EC 2.7.1.49). Catalysed by hydroxymethylpyrimidine/phosphomethylpyrimidine kinase: thiD.
  Enzyme N6-(dihydrolipoyl)lysine <=> Enzyme N6-(lipoyl)lysine. Enzyme N6-(dihydrolipoyl)lysine + NAD+ <=> Enzyme N6-(lipoyl)lysine + NADH + H+ (R07618, EC 1.8.1.4). Catalysed by dihydrolipoyl dehydrogenase: lpdA (MOV08_11515), lpdA (MOV08_29510), lpdA (MOV08_38980).
  L-Methionine => S-Adenosyl-L-methionine. Orthophosphate + Diphosphate + S-Adenosyl-L-methionine <=> ATP + L-Methionine + H2O (R00177, EC 2.5.1.6). Catalysed by S-adenosylmethionine synthetase: MOV08_33005, metK (MOV08_33445).
  Nicotinamide => Nicotinate. Nicotinamide + H2O <=> Nicotinate + Ammonia (R01268, EC 3.5.1.19). Catalysed by nicotinamidase/pyrazinamidase: MOV08_22220, MOV08_26170.
  Nicotinate => Nicotinate D-ribonucleotide. Nicotinate D-ribonucleotide + Diphosphate + ADP + Orthophosphate <=> Nicotinate + 5-Phospho-alpha-D-ribose 1-diphosphate + ATP + H2O + H+ (R01724, EC 6.3.4.21). Catalysed by nicotinate phosphoribosyltransferase: MOV08_01310, MOV08_06005, MOV08_26175.
  Cob(I)alamin => Cobamide coenzyme. ATP + Cob(I)alamin <=> Triphosphate + Cobamide coenzyme (R01492, EC 2.5.1.17). Catalysed by cob(I)alamin adenosyltransferase: MOV08_14550; cob(I)alamin adenosyltransferase: cobO.
  3-(4-Hydroxyphenyl)pyruvate => Homogentisate. 3-(4-Hydroxyphenyl)pyruvate + Oxygen <=> Homogentisate + CO2 (R02521, EC 1.13.11.27). Catalysed by 4-hydroxyphenylpyruvate dioxygenase: hppD (MOV08_26075).
  L-Cysteine => [Enzyme]-S-sulfanylcysteine. [Enzyme]-cysteine + L-Cysteine <=> [Enzyme]-S-sulfanylcysteine + L-Alanine (R07460, EC 2.8.1.7). Catalysed by cysteine desulfurase: MOV08_14075, MOV08_29615.
  Octanoic acid => [Lipoyl-carrier protein E2]-N6-octanoyl-L-lysine. ATP + Octanoic acid + Lipoyl-carrier protein E2 <=> [Lipoyl-carrier protein E2]-N6-octanoyl-L-lysine + AMP + Diphosphate (R12429, EC 6.3.1.20). Catalysed by lipoate---protein ligase: MOV08_10645.
  THF-polyglutamate <=> THF-polyglutamate. ATP + THF-polyglutamate(n) + L-Glutamate <=> ADP + Orthophosphate + THF-polyglutamate(n+1) (R04241, EC 6.3.2.17). Catalysed by dihydrofolate synthase / folylpolyglutamate synthase: MOV08_27350, MOV08_38525.

[Other genes on the map]
  folK (MOV08_19050): 2-amino-4-hydroxy-6-hydroxymethyldihydropteridine diphosphokinase [K00950; EC 2.7.6.3]

[Modules complete in this genome]
  Riboflavin biosynthesis, plants and bacteria, GTP => riboflavin/FMN/FAD (M00125)
  Adenine ribonucleotide biosynthesis, IMP => ADP,ATP (M00049)
  Pyrimidine ribonucleotide biosynthesis, UMP => UDP/UTP,CDP/CTP (M00052)
  NAD biosynthesis, aspartate => quinolinate => NAD (M00115)
  Coenzyme A biosynthesis, pantothenate => CoA (M00120)
  Cobalamin biosynthesis, cobyrinate a,c-diamide => cobalamin (M00122)
  Biotin biosynthesis, pimeloyl-ACP/CoA => biotin (M00123)
  Siroheme biosynthesis, glutamyl-tRNA => siroheme (M00846)
  Lipoic acid biosynthesis, plants and bacteria, octanoyl-ACP => dihydrolipoyl-E2/H (M00881)
  Heme biosynthesis, bacteria, glutamyl-tRNA => coproporphyrin III => heme (M00926)
  Pyridoxal phosphate biosynthesis, R5P + glyceraldehyde-3P + glutamine => pyridoxal-P (M00916)
  Menaquinone biosynthesis, futalosine pathway (M00930)
